Glutathione metabolism in Mycolicibacterium mucogenicum DSM 44124
Subsystem of 1226753.6 (emmamglass/ProbioticsAndWomensHealth), a genome-scale metabolic model of Mycolicibacterium mucogenicum DSM 44124. It holds 13 reactions and 19 genes.
The model file names no subsystems; reactions are grouped by the subsystem or pathway that their identifiers have in BiGG, VMH, KEGG or MetaCyc, so a group may be only a fragment of its pathway.
Identifiers like amd:AMED_0106 are KEGG genes, often of other species, which seem to stand in for this genome's matching genes.

1. (5-Glutamyl)-peptide:amino-acid 5-glutamyltransferase (rxn11997_c), EC 2.3.2.2
   R-S-Glutathione + H2O <-> R-S-Cysteinylglycine + L-Glutamate  (cytosol)
   Genes: amd:AMED_0106

2. Glutathione Gamma-Glutamylaminopeptidase (rxn33431_c), EC 2.3.2.2, 3.4.19.13
   H2O + GSH <-> L-Glutamate + Cys-Gly  (cytosol)
   Genes: amd:AMED_0106

3. Gamma-Glutamylcysteine Synthetase (rxn27893_c), EC 6.3.2.2
   ATP + L-Glutamate + L-Cysteine -> gamma-Glutamylcysteine + ADP + Phosphate + H+  (cytosol)
   Genes: rav:AAT18_12605 or myv:G155_27735 or myn:MyAD_04925 or afs:AFR_33185 or fra:Francci3_2911 or mdx:BTO20_00860

4. (5-L-Glutamyl)-L-amino-acid 5-glutamyltransferase (cyclizing) (rxn01981_c), EC 2.3.2.4
   gamma-Glutamylcysteine -> 5-Oxoproline + L-Cysteine  (cytosol)
   Genes: mvu:Metvu_1295

5. L-cysteinylglycine dipeptidase (rxn32991_c), EC 3.4.11.1, 3.4.11.2, 3.4.11.23
   H2O + Cys-Gly <-> Glycine + L-Cysteine  (cytosol)
   Genes: caci:CLOAM1498 or myv:G155_19815 or mrh:MycrhN_4495

6. Cytosol Aminopeptidase (rxn31689_c), EC 3.4.11.1, 3.4.11.2, 3.4.11.23
   H2O + R-S-Cysteinylglycine <-> R-S-Alanine + Glycine  (cytosol)
   Genes: caci:CLOAM1498 or myv:G155_19815 or mrh:MycrhN_4495

7. (5-L-Glutamyl)-L-amino-acid 5-glutamyltransferase (cyclizing) (rxn06472_c), EC 2.3.2.4
   (5-L-Glutamyl)-L-amino acid <-> 5-Oxoproline + L-Amino acid  (cytosol)
   Genes: mvu:Metvu_1295

8. Glutathione:L-Amino-Acid 5-Glutamyltransferase (rxn05952_c), EC 2.3.2.2
   L-Amino acid + GSH <-> (5-L-Glutamyl)-L-amino acid + Cys-Gly  (cytosol)
   Genes: amd:AMED_0106

9. S-adenosylmethioninamine:cadaverine 3-aminopropyltransferase (rxn12049_c), EC 2.5.1.16
   Cadaverine + S-Adenosylmethioninamine <-> Aminopropylcadaverine + H+ + 5-Methylthioadenosine  (cytosol)
   Genes: ncy:NOCYR_3687 or ifl:C1H71_08470 or msa:Mycsm_02222

10. Glutathione Reductase (Nadph) (rxn32133_c), EC 1.6.4.2, 1.8.1.7
   Oxidized glutathione + NADPH + H+ <-> NADP + 2 GSH  (cytosol)
   Genes: mzh:Mzhil_1631 or lem:LEN_3493 or llm:llmg_2331

11. gamma-L-Glutamyl-L-cysteinyl-glycine:spermidine ligase (ADP-forming) (rxn01403_c), EC 6.3.1.8, 6.3.1.9
   ATP + GSH + Spermidine -> Glutathionylspermidine + ADP + Phosphate + H+  (cytosol)
   Genes: emo:DM558_01575

12. gamma-L-Glutamyl-L-cysteinyl-glycine:spermidine amidase (rxn01404_c), EC 3.5.1.-, 3.5.1.78
   H2O + Glutathionylspermidine <-> GSH + Spermidine  (cytosol)
   Genes: emo:DM558_01575

13. Isocitrate Dehydrogenase (Nadp+) (rxn33806_c), EC 1.1.1.42
   NADP + Isocitrate -> NADPH + CO2 + 2-Oxoglutarate  (cytosol)
   Genes: msm:MSMEG_1654